# Cysteine and methionine metabolism - Spiroplasma sp. TU-14
KEGG pathway spit00270
Organism: Spiroplasma sp. TU-14 (Prokaryotes > Bacteria > Mycoplasmatota > Spiroplasma)
Derived from the reference map by orthology, which does not show that the pathway is active here.
Class: Metabolism > Amino acid metabolism

## Methionine degradation (module M00035, partly present)
1) L-Methionine => S-Adenosyl-L-methionine. Orthophosphate + Diphosphate + S-Adenosyl-L-methionine <=> ATP + L-Methionine + H2O (R00177, EC 2.5.1.6). Catalysed by S-adenosylmethionine synthetase: metK (STU14_v1c01000).
2) S-Adenosyl-L-methionine => S-Adenosyl-L-homocysteine. S-Adenosyl-L-methionine + DNA cytosine <=> S-Adenosyl-L-homocysteine + 5-Methylcytosine in DNA (R04858, EC 2.1.1.37). Catalysed by DNA (cytosine-5)-methyltransferase 1: dcm (STU14_v1c03920), STU14_v1c07540.
3) S-Adenosyl-L-homocysteine => L-Homocysteine. Reaction R00192. No gene is listed for this step.
4) L-Serine + L-Homocysteine => L-Cystathionine. Reaction R01290. No gene is listed for this step.

## Further reactions
* 5'-Methylthioadenosine => 5-Methylthio-D-ribose. 5'-Methylthioadenosine + H2O <=> Adenine + 5-Methylthio-D-ribose (R01401, EC 3.2.2.9). Catalysed by adenosylhomocysteine nucleosidase: mtnN (STU14_v1c05640).
* L-Cystathionine => L-Homocysteine. L-Cystathionine + H2O <=> L-Homocysteine + Ammonia + Pyruvate (R01286, EC 4.4.1.13). Catalysed by cysteine-S-conjugate beta-lyase: patB (STU14_v1c09010).
* S-Adenosyl-L-homocysteine => S-Ribosyl-L-homocysteine. S-Adenosyl-L-homocysteine + H2O <=> S-Ribosyl-L-homocysteine + Adenine (R00194, EC 3.2.2.9). Catalysed by adenosylhomocysteine nucleosidase: mtnN.
* L-Cysteine <=> Pyruvate. L-Cysteine + H2O <=> Hydrogen sulfide + Pyruvate + Ammonia (R00782, EC 4.4.1.13). Catalysed by cysteine-S-conjugate beta-lyase: patB.
* Mercaptopyruvate => 3-Mercaptolactate. 3-Mercaptolactate + NAD+ <=> Mercaptopyruvate + NADH + H+ (R03104, EC 1.1.1.27). Catalysed by L-lactate dehydrogenase: ldh (STU14_v1c04110).
* L-Cystine => Thiocysteine. L-Cystine + H2O <=> Pyruvate + Ammonia + Thiocysteine (R02408, EC 4.4.1.13). Catalysed by cysteine-S-conjugate beta-lyase: patB.
